One subsystem of AGORA2 Escherichia coli 2729250, a genome-scale metabolic model of Escherichia coli 2729250, version 2.01: 10 reactions and 6 genes.

- N-Acetyl-D-galactosaminyl-1,4-beta-N-acetylneuraminyl-2,3-alpha-D- galactosyl-1,4-beta-D-glucosylceramide + H2O ⇌ N-acetylneuraminate + GA2 in the cytosol. N-Acetyl-D-galactosaminyl-(N-acetylneuraminyl)-D-galactosyl-D-glucosylceramide Hydrolase, encoded by WP_000871512.1.
- beta-D-Galactosyl-1,4-beta-D-glucosylceramide + N-acetylneuraminate ⇌ alpha-N-acetylneuraminosyl-(2->3)-beta-D-galactosyl-(1->4)-beta-D-glucosylceramide(1-) + H2O in the cytosol. (N-Acetylneuraminyl)-D-galactosyl-D-glucosylceramide hydrolase, encoded by WP_000871512.1.
- beta-D-Galactosyl-1,4-beta-D-glucosylceramide + H2O ⇌ D-Galactose + D-glucosyl-N-acylsphingosine in the cytosol. beta-D-Galactosyl-1,4-beta-D-glucosylceramide galactohydrolase, encoded by EC2729250_RS01700.
- beta-D-Galactosyl-1,4-beta-D-glucosylceramide + H2O ⇌ beta D-Galactose + D-glucosyl-N-acylsphingosine in the cytosol. beta-D-Galactosyl-1,4-beta-D-glucosylceramide galactohydrolase, encoded by EC2729250_RS01700.
- N-acetylneuraminosyl-D-galactosyl-N-acetyl-D-galactosaminyl-(N-acetylneuraminosyl)-D-galactosyl-D-glucosylceramide dianion + H2O → N-acetylneuraminate + ganglioside GM1 in the cytosol. Sialidase, Cytosol (Neu2), encoded by WP_000871512.1.
- H+ + Palmitoyl-CoA (n-C16:0CoA) + L-serine → (2S)-1-hydroxy-3-oxooctadecan-2-aminium + CO2 + CoA in the cytosol. Serine C-Palmitoyltransferase (EC 2.3.1.50), encoded by WP_000184821.1.
- N-methylethanolaminium phosphate(1-) + S-Adenosyl-L-methionine ⇌ Phosphodimethylethanolamine + S-Adenosyl-L-homocysteine + 2 H+ in the cytosol. S-Adenosyl-L-Methionine:Methylethanolamine Phosphate N-Methyltransferase (EC 2.1.1.103), encoded by WP_001659237.1.
- Phosphodimethylethanolamine + S-Adenosyl-L-methionine ⇌ S-Adenosyl-L-homocysteine + choline phosphate(1-) in the cytosol. S-Adenosyl-L-Methionine:Phosphodimethylethanolamine N-Methyltransferase (EC 2.1.1.103), encoded by WP_001659237.1.
- H2O + sphingomyelin betaine → choline phosphate(1-) + N-acylsphingosine + H+ in the cytosol. Sphingomyelin Phosphodiesterase (EC 3.1.4.12), encoded by EC2729250_RS23415.
- N-acylsphingosine + Phosphatidylcholine → diglyceride + sphingomyelin betaine in the cytosol. Sphingomyelin Synthase (Homo Sapiens), encoded by WP_000461657.1.

Genes: WP_000871512.1, EC2729250_RS01700, EC2729250_RS23415, WP_000184821.1, WP_000461657.1, WP_001659237.1

Subsystem: Sphingolipid metabolism